1496.5985.PATRIC.KEGGprot.bhi (csbl/cdifficile_diet_interactions): Histidine metabolism
Organism: an organism or community that the file does not name
14 reactions and 21 genes.
The model file names no subsystems; reactions are grouped by the subsystem or pathway that their identifiers have in BiGG, VMH, KEGG or MetaCyc, so a group may be only a fragment of its pathway.
The model names genes by KEGG entries, such as abi:Aboo_1291. These are probably homologs, not this organism's own genes.

1. 4-imidazolone-5-propanoate amidohydrolase (rxn01642_c), EC 3.5.2.7
   4-Imidazolone-5-propanoate + H2O → N-Formimino-L-glutamate  (cytosol)
   Genes: abi:Aboo_1291 or tpk:JO40_03860

2. 5-Formiminotetrahydrofolate:L-glutamate N-formiminotransferase (rxn01641_c), EC 2.1.2.5
   5-Formiminotetrahydrofolate + L-Glutamate ⇌ Tetrahydrofolate + N-Formimino-L-glutamate  (cytosol)
   Genes: bbau:AEM51_01765

3. Phosphoribosyladenosine Triphosphate:Pyrophosphate Phosphoribosyltransferase (rxn19213_c), EC 2.4.2.17
   ATP + PRPP → PPi + H+ + Phosphoribosyl-ATP  (cytosol)
   Genes: cdf:CD630_15480 or cdc:CD196_1419

4. Phosphoribosyl-Atp Pyrophosphatase (rxn19898_c), EC 3.6.1.31
   Phosphoribosyl-ATP + H2O → Phosphoribosyl-AMP + PPi + 2 H+  (cytosol)
   Genes: cdf:CD630_15540

5. 1-(5-phospho-D-ribosyl)-AMP 1,6-hydrolase (rxn30697_c), EC 3.5.4.19
   H2O + Phosphoribosyl-AMP ⇌ phosphoribosylformiminoaicar-phosphate  (cytosol)
   Genes: cdf:CD630_15540

6. 1-(5-Phosphoribosyl)-5-[(5-Phosphoribosylamino)Methylideneamino]Imidazole-4-Carboxamide Ketol-Isomerase (rxn20608_c), EC 5.3.1.16
   phosphoribosylformiminoaicar-phosphate ⇌ phosphoribulosylformimino-AICAR-phosphate  (cytosol)
   Genes: cdf:CD630_15520

7. GLUTAMIDOTRANS-RXN (rxn19830_c), EC 2.4.2.-, 4.1.3.-, 4.3.2.10
   phosphoribulosylformimino-AICAR-phosphate + L-Glutamine → D-erythro-imidazol-glycerol-phosphate + L-Glutamate + H+ + AICAR  (cytosol)
   Genes: cdf:CD630_15510 or cdf:CD630_15530

8. 5-Amino-2-oxopentanoate:2-oxoglutarate aminotransferase (rxn38148_c), EC 2.6.1.9
   L-Glutamate + imidazole acetol-phosphate ⇌ 2-Oxoglutarate + L-histidinol-phosphate  (cytosol)
   Genes: tep:TepRe1_2041 or cdf:CD630_15490 or cdf:CD630_22000

9. HISTIDPHOS-RXN (rxn30698_c), EC 3.1.3.15
   L-histidinol-phosphate + H2O → L-Histidinol + Phosphate  (cytosol)
   Genes: cdf:CD630_21910 or ert:EUR_24750 or pste:PSTEL_21570 or cdf:CD630_07370 or meku:HUW50_06775 or cdf:CD630_10690

10. Histidinol dehydrogenase (rxn19896_c), EC 1.1.1.23
   NAD + L-Histidinol ⇌ NADH + H+ + L-Histidinal  (cytosol)
   Genes: cdf:CD630_15820

11. Histidinal dehydrogenase (rxn19892_c), EC 1.1.1.23
   L-Histidinal + H2O + NAD ⇌ L-Histidine + NADH + 2 H+  (cytosol)
   Genes: cdf:CD630_15820

12. D-erythro-1-(Imidazol-4-yl)glycerol 3-phosphate hydro-lyase (rxn30708_c), EC 4.2.1.19
   D-erythro-imidazol-glycerol-phosphate → imidazole acetol-phosphate + H2O  (cytosol)
   Genes: cdf:CD630_15500

13. Imidazole acetaldehyde:NAD+ oxidoreductase (rxn32516_c), EC 1.2.1.3
   Imidazole acetaldehyde + H2O + NAD ⇌ 4-Imidazoleacetate + NADH + 2 H+  (cytosol)
   Genes: cdf:CD630_22060

14. 4,5-Dihydro-4-oxo-5-imidazolepropanoate hydro-lyase (rxn02085_c), EC 4.2.1.49
   4-Imidazolone-5-propanoate ⇌ H2O + Urocanate  (cytosol)

Genes: abi:Aboo_1291, tpk:JO40_03860, cdf:CD630_21910, ert:EUR_24750, pste:PSTEL_21570, cdf:CD630_07370, meku:HUW50_06775, cdf:CD630_10690, bbau:AEM51_01765, cdf:CD630_15820, cdf:CD630_15540, cdf:CD630_15480, cdc:CD196_1419, cdf:CD630_15510, cdf:CD630_15530, cdf:CD630_22060, cdf:CD630_15500, tep:TepRe1_2041, cdf:CD630_15490, cdf:CD630_22000, cdf:CD630_15520